1_base (AuReMe/MeneVal): L-tryptophan degradation II (via pyruvate)
Organism: an organism or community that the file does not name
3 reactions and 1 gene.

- L-tryptophan <-> 2-aminoprop-2-enoate + indole in the cytosol. Tryptophanase, encoded by c4631.
- 2-aminoprop-2-enoate -> 2-iminopropanoate in the cytosol. RXN-15124, no gene assigned.
- 2-iminopropanoate + H2O -> pyruvate + ammonium in the cytosol. RXN-15127, no gene assigned.